Alternate Carbon Metabolism in Candidatus Vesicomyidisocius calyptogenae
Subsystem of KBase model GCF_000010405.1, a genome-scale metabolic model of Candidatus Vesicomyidisocius calyptogenae. It holds 3 reactions and 3 genes.
The model file names no subsystems; reactions are grouped by the subsystem or pathway that their identifiers have in BiGG, VMH, KEGG or MetaCyc, so a group may be only a fragment of its pathway.

- Glycolate + Ubiquinone-8 <-> Glyoxalate + Ubiquinol-8 in the cytosol. Glycolate oxidase, encoded by COSY_RS01465 and COSY_RS01455 and COSY_RS01460.
- Glycolate + Menaquinone 8 -> Glyoxalate + Menaquinol 8 in the cytosol. Glycolate oxidase, encoded by COSY_RS01465 and COSY_RS01455 and COSY_RS01460.
- Glycolate + 2-Demethylmenaquinone 8 -> Glyoxalate + 2-Demethylmenaquinol 8 in the cytosol. Glycolate oxidase, encoded by COSY_RS01465 and COSY_RS01455 and COSY_RS01460.

Genes: COSY_RS01465, COSY_RS01455, COSY_RS01460